Folate biosynthesis in Limosilactobacillus mucosae
Subsystem of Lactobacillus mucosae strain WCC8 (Tjmoutinho/Lactobacillus), a genome-scale metabolic model of Limosilactobacillus mucosae. It holds 12 reactions and 9 genes.
The model file names no subsystems; reactions are grouped by the subsystem or pathway that their identifiers have in BiGG, VMH, KEGG or MetaCyc, so a group may be only a fragment of its pathway.

- Dihydroneopterin ⇌ Glycolaldehyde + 6-hydroxymethyl dihydropterin in the cytosol. 2-amino-4-hydroxy-6-(D-erythro-1,2,3-trihydroxypropyl)-7,8-dihydropteridine glycolaldehyde-lyase (EC 4.1.2.25), encoded by 97478_._20_._peg_._45.
- ATP + 6-hydroxymethyl dihydropterin ⇌ AMP + H+ + 2-Amino-4-hydroxy-6-hydroxymethyl-7-8-dihydropteridinediphosphate in the cytosol. ATP:2-amino-4-hydroxy-6-hydroxymethyl-7,8-dihydropteridine 6'-pyrophosphotransferase (EC 2.7.6.3), encoded by 97478_._20_._peg_._46.
- ABEE + 2-Amino-4-hydroxy-6-hydroxymethyl-7-8-dihydropteridinediphosphate → PPi + H+ + Dihydropteroate in the cytosol. 2-amino-4-hydroxy-6-hydroxymethyl-7,8-dihydropteridine-diphosphate:4-aminobenzoate 2-amino-4-hydroxydihydropteridine-6-methenyltransferase (EC 2.5.1.15), encoded by 97478_._20_._peg_._50 or 97478_._20_._peg_._1102.
- ABEE + 6-hydroxymethyl dihydropterin ⇌ H2O + Dihydropteroate in the cytosol. 2-amino-4-hydroxy-6-hydroxymethyl-7,8-dihydropteridine:4-aminobenzoate 2-amino-4-hydroxydihydropteridine-6-methenyltransferase (EC 2.5.1.15), encoded by 97478_._20_._peg_._50 or 97478_._20_._peg_._1102.
- ATP + L-Glutamate + Dihydropteroate → ADP + Phosphate + H+ + Dihydrofolate in the cytosol. 7,8-dihydropteroate:L-glutamate ligase (ADP-forming) (EC 6.3.2.12, 6.3.2.17), encoded by (97478_._20_._peg_._195 or 97478_._20_._peg_._48) and (97478_._20_._peg_._195 or 97478_._20_._peg_._48).
- NADH + H+ + Dihydrobiopterin ⇌ NAD + Tetrahydrobiopterin in the cytosol. 5,6,7,8-tetrahydrobiopterin:NAD+ oxidoreductase (EC 1.5.1.34, 1.6.99.7), encoded by 97478_._20_._peg_._1426.
- NADPH + H+ + Dihydrobiopterin ⇌ NADP + Tetrahydrobiopterin in the cytosol. 5,6,7,8-tetrahydrobiopterin:NADP+ oxidoreductase (EC 1.5.1.34), encoded by 97478_._20_._peg_._1426.
- H2O + GTP → Formamidopyrimidine nucleoside triphosphate in the cytosol. GTP 8,9-hydrolase (EC 3.5.4.16), encoded by 97478_._20_._peg_._47 or 97478_._20_._peg_._318.
- H2O + Formamidopyrimidine nucleoside triphosphate ⇌ Formate + H+ + 2,5-Diaminopyrimidine nucleoside triphosphate in the cytosol. formamidopyrimidine nucleoside triphosphate amidohydrolase (EC 3.5.4.16), encoded by 97478_._20_._peg_._47 or 97478_._20_._peg_._318.
- 2,5-Diaminopyrimidine nucleoside triphosphate ⇌ 2,5-Diamino-6-(5'-triphosphoryl-3',4'-trihydroxy-2'-oxopentyl)- amino-4-oxopyrimidine in the cytosol. 2,5-Diaminopyrimidine nucleoside triphosphate mutase (EC 3.5.4.16), encoded by 97478_._20_._peg_._47 or 97478_._20_._peg_._318.
- 2,5-Diamino-6-(5'-triphosphoryl-3',4'-trihydroxy-2'-oxopentyl)- amino-4-oxopyrimidine → H2O + 7,8-Dihydroneopterin 3'-triphosphate in the cytosol. 2-Amino-4-hydroxy-6-(erythro-1,2,3-trihydroxypropyl) dihydropteridine triphosphate hydrolase (EC 3.5.4.16), encoded by 97478_._20_._peg_._47 or 97478_._20_._peg_._318.
- ATP + L-Glutamate + Tetrahydrofolate → ADP + Phosphate + H+ + THF-L-glutamate in the cytosol. Tetrahydrofolate:L-glutamate gamma-ligase (ADP-forming) (EC 6.3.2.17), encoded by (97478_._20_._peg_._195 or 97478_._20_._peg_._48) and (97478_._20_._peg_._195 or 97478_._20_._peg_._48).